Citric Acid Cycle in Lactobacillus versmoldensis DSM 14857 KCTC 3814
Subsystem of EMBL GEMs Lactobacillus versmoldensis DSM 14857 KCTC 3814, a genome-scale metabolic model of Lactobacillus versmoldensis DSM 14857 KCTC 3814. It holds 9 reactions and 6 genes.
The model file names no subsystems; reactions are grouped by the subsystem or pathway that their identifiers have in BiGG, VMH, KEGG or MetaCyc, so a group may be only a fragment of its pathway.

1. Oxoglutarate dehydrogenase (dihydrolipoamide S-succinyltransferase) (AKGDb), EC 2.3.1.61
   Coenzyme A + S Succinyldihydrolipoamide -> Succinyl-CoA + Dihydrolipoamide  (cytosol)

2. Fumarase (FUM), EC 4.2.1.2
   Fumarate + H2O <-> L-Malate  (cytosol)
   Genes: WP_010625069.1

3. Malate dehydrogenase (MDH), EC 1.1.1.37
   L-Malate + Nicotinamide adenine dinucleotide <-> H+ + Nicotinamide adenine dinucleotide - reduced + Oxaloacetate  (cytosol)
   Genes: WP_010623508.1

4. Citrate synthase (CS), EC 2.3.3.3
   Acetyl-CoA + H2O + Oxaloacetate -> Citrate + Coenzyme A + H+  (cytosol)
   Genes: WP_010624484.1

5. Aconitase (ACONT), EC 4.2.1.3
   Citrate <-> Isocitrate  (cytosol)
   Genes: WP_010624485.1

6. Aconitase (half-reaction B, Isocitrate hydro-lyase) (ACONTb), EC 4.2.1.3
   Cis-Aconitate + H2O <-> Isocitrate  (cytosol)
   Genes: WP_010624485.1

7. Isocitrate dehydrogenase (NADP) (ICDHyr), EC 1.1.1.42
   Isocitrate + Nicotinamide adenine dinucleotide phosphate <-> 2-Oxoglutarate + CO2 + Nicotinamide adenine dinucleotide phosphate - reduced  (cytosol)
   Genes: WP_010624483.1

8. 2 oxoglutarate decarboxylase (OXGDC), EC 4.1.1.71
   2-Oxoglutarate + H+ -> CO2 + Succinic semialdehyde  (cytosol)
   Genes: WP_081483517.1

9. Aconitase (half-reaction A, Citrate hydro-lyase) (ACONTa), EC 4.2.1.3
   Citrate <-> Cis-Aconitate + H2O  (cytosol)
   Genes: WP_010624485.1